One subsystem of NP_bin_67_pep (JianfengLiu1/Biohydrogen_GEMs_iMeta), a genome-scale metabolic model of an organism or community that the file does not name: 38 reactions and 18 genes.
The model file names no subsystems; reactions are grouped by the subsystem or pathway that their identifiers have in BiGG, VMH, KEGG or MetaCyc, so a group may be only a fragment of its pathway.

reaction | equation | compartment | EC | gene rule | PMID
L-aspartate oxidase | L-Aspartate + Ubiquinone-8 -> H+ + Iminoaspartate + Ubiquinol-8 | cytosol | - | NP_bin_67_GM000140 | -
Quinolinate synthase | Dihydroxyacetone phosphate + Iminoaspartate -> 2 H2O + Phosphate + Quinolinate | cytosol | 2.5.1.72 | NP_bin_67_GM000139 | -
Nicotinate-nucleotide diphosphorylase (carboxylating) | 2 H+ + 5-Phospho-alpha-D-ribose 1-diphosphate + Quinolinate -> CO2 + Nicotinate D-ribonucleotide + Diphosphate | cytosol | 2.4.2.19 | - | -
L-aspartate oxidase | L-Aspartate + Menaquinone 8 -> H+ + Iminoaspartate + Menaquinol 8 | cytosol | - | NP_bin_67_GM000140 | -
L-aspartate oxidase | L-Aspartate + Fumarate -> H+ + Iminoaspartate + Succinate | cytosol | 1.5.99 | NP_bin_67_GM000140 | -
L-aspartate oxidase | L-Aspartate + O2 -> Hydrogen peroxide + H+ + Iminoaspartate | cytosol | 1.4.3.16 | NP_bin_67_GM000140 | -
Dihydrofolate reductase | 7,8-Dihydrofolate + H+ + NADPH <-> NADP+ + 5,6,7,8-Tetrahydrofolate | cytosol | 1.5.1.3 | NP_bin_67_GM001016 | -
1-deoxy-D-xylulose 5-phosphate synthase | Glyceraldehyde 3-phosphate + H+ + Pyruvate -> CO2 + 1-deoxy-D-xylulose 5-phosphate | cytosol | 2.2.1.7 | - | -
1-deoxy-D-xylulose reductoisomerase | 1-deoxy-D-xylulose 5-phosphate + H+ + NADPH -> 2-C-methyl-D-erythritol 4-phosphate + NADP+ | cytosol | 1.1.1.267 | NP_bin_67_GM000833 | -
2-C-methyl-D-erythritol 4-phosphate cytidylyltransferase | 2-C-methyl-D-erythritol 4-phosphate + CTP + H+ -> 4-(cytidine 5'-diphospho)-2-C-methyl-D-erythritol + Diphosphate | cytosol | 2.7.7.60 | NP_bin_67_GM000775 | -
4-(cytidine 5'-diphospho)-2-C-methyl-D-erythritol kinase | 4-(cytidine 5'-diphospho)-2-C-methyl-D-erythritol + ATP -> 2-phospho-4-(cytidine 5'-diphospho)-2-C-methyl-D-erythritol + ADP + H+ | cytosol | 2.7.1.148 | NP_bin_67_GM000684 | -
2-C-methyl-D-erythritol 2,4-cyclodiphosphate synthase | 2-phospho-4-(cytidine 5'-diphospho)-2-C-methyl-D-erythritol -> 2-C-methyl-D-erythritol 2,4-cyclodiphosphate + CMP | cytosol | 4.6.1.12 | - | -
2C-methyl-D-erythritol 2,4 cyclodiphosphate dehydratase | 2-C-methyl-D-erythritol 2,4-cyclodiphosphate + NADH -> 1-hydroxy-2-methyl-2-(E)-butenyl 4-diphosphate + H2O + NAD+ | cytosol | - | NP_bin_67_GM000831 | -
1-hydroxy-2-methyl-2-(E)-butenyl 4-diphosphate reductase (dmpp) | 1-hydroxy-2-methyl-2-(E)-butenyl 4-diphosphate + H+ + NADH -> Dimethylallyl diphosphate + H2O + NAD+ | cytosol | 1.17.1.2 | NP_bin_67_GM001663 | -
Dimethylallyltranstransferase | Dimethylallyl diphosphate + Isopentenyl diphosphate -> Geranyl diphosphate + Diphosphate | cytosol | 2.5.1.1 | - | -
Geranyltranstransferase | Geranyl diphosphate + Isopentenyl diphosphate -> Farnesyl diphosphate + Diphosphate | cytosol | 2.5.1.10 | - | -
Octaprenyl pyrophosphate synthase | Farnesyl diphosphate + 5 Isopentenyl diphosphate -> All-trans-Octaprenyl diphosphate + 5 Diphosphate | cytosol | 2.5.1.90 | - | -
1,4-dihydroxy-2-naphthoate octaprenyltransferase | 1,4-Dihydroxy-2-naphthoate + H+ + All-trans-Octaprenyl diphosphate -> 2-Demethylmenaquinol 8 + CO2 + Diphosphate | cytosol | 2.5.1.74 | - | -
Undecaprenyl diphosphate synthase | Farnesyl diphosphate + 8 Isopentenyl diphosphate + H+ -> 8 Diphosphate + Undecaprenyl diphosphate | cytosol | 2.5.1.31 | NP_bin_67_GM000835 | -
1-hydroxy-2-methyl-2-(E)-butenyl 4-diphosphate reductase (ipdp) | 1-hydroxy-2-methyl-2-(E)-butenyl 4-diphosphate + H+ + NADH -> H2O + Isopentenyl diphosphate + NAD+ | cytosol | 1.17.1.2 | NP_bin_67_GM001663 | -
GDP diphosphokinase | ATP + GDP -> AMP + H+ + Guanosine 3',5'-bis(diphosphate) | cytosol | 2.7.6.5 | NP_bin_67_GM000150 | -
Guanosine-3',5'-bis(diphosphate) 3'-diphosphatase | H2O + Guanosine 3',5'-bis(diphosphate) -> GDP + Diphosphate | cytosol | 3.1.7.2 | NP_bin_67_GM000150 | -
Glutathione hydralase (periplasmic) | Reduced glutathione + H2O -> Cys Gly + L-Glutamate | periplasm | 3.4.19.13 | - | -
GTP diphosphokinase | ATP + GTP -> AMP + Guanosine 3'-diphosphate 5'-triphosphate + H+ | cytosol | 2.7.6.5 | NP_bin_67_GM000150 | -
Guanosine-5'-triphosphate,3'-diphosphate diphosphatase | Guanosine 3'-diphosphate 5'-triphosphate + H2O -> H+ + Phosphate + Guanosine 3',5'-bis(diphosphate) | cytosol | 3.6.1.11, 3.6.1.40 | - | -
NAD kinase | ATP + NAD+ -> ADP + H+ + NADP+ | cytosol | 2.7.1.23 | NP_bin_67_GM000712 | -
NAD synthase (nh3) | ATP + Deamino-NAD+ + Ammonium -> AMP + H+ + NAD+ + Diphosphate | cytosol | 6.3.1.5, 6.3.5.1 | NP_bin_67_GM000182 | -
Nicotinamide-nucleotide adenylyltransferase | ATP + H+ + NMN -> NAD+ + Diphosphate | cytosol | 2.7.7.1, 2.7.7.18 | NP_bin_67_GM001400 | -
Nicotinamide-nucleotide amidase | H2O + NMN -> Ammonium + Nicotinate D-ribonucleotide | cytosol | 3.5.1.42 | NP_bin_67_GM001165 | -
Naphthoate synthase | O-Succinylbenzoyl-CoA -> CoA + 1,4-Dihydroxy-2-naphthoate | cytosol | 4.1.3.36 | - | -
Riboflavin kinase | ATP + Riboflavin C17H20N4O6 -> ADP + FMN C17H19N4O9P + H+ | cytosol | 2.7.1.26 | NP_bin_67_GM000268 | -
FMN adenylyltransferase | ATP + FMN C17H19N4O9P + H+ -> FAD + Diphosphate | cytosol | 2.7.7.2 | NP_bin_67_GM000268 | -
4-Hydroxy-L-threonine kinase | 4-Hydroxy-L-threonine + ATP -> ADP + H+ + O-Phospho-4-hydroxy-L-threonine | cytosol | 2.7.1 | - | -
4-Hydroxy-L-threonine synthase | H2O + O-Phospho-4-hydroxy-L-threonine -> 4-Hydroxy-L-threonine + Phosphate | cytosol | 4.2.3.1 | NP_bin_67_GM001066 | -
Glutamate-1-semialdehyde aminotransferase | L-Glutamate 1-semialdehyde <-> 5-Amino-4-oxopentanoate | cytosol | 5.4.3.8 | NP_bin_67_GM001900 | -
Glutamyl-tRNA reductase | L-Glutamyl-tRNA(Glu) + H+ + NADPH -> L-Glutamate 1-semialdehyde + NADP+ + TRNA (Glu) | cytosol | 1.2.1.70 | - | -
GSEALD | L-Glutamate 1-semialdehyde + H2O + NADP+ -> L-Glutamate + 2 H+ + NADPH | cytosol | - | - | -
Glutamyl-tRNA synthetase | ATP + L-Glutamate + TRNA (Glu) -> AMP + L-Glutamyl-tRNA(Glu) + Diphosphate | cytosol | 6.1.1.17, 6.1.1.24 | NP_bin_67_GM000465 | -

Subsystem: Cofactor and Prosthetic Group Biosynthesis